AGORA2 Escherichia coli DEC11C: genome-scale metabolic model of Escherichia coli DEC11C (version 2.01)
AGORA2 reconstructs the metabolism of human-associated microbes: drafts from KBase/ModelSEED refined with the DEMETER pipeline (Heinken et al. 2023, PMID 36658342).

The model has 3593 reactions, 3112 metabolites and 1403 genes. Metabolites by compartment: cytosol 1996, extracellular space 558, periplasm 558.

Subsystems (reactions, genes):
- Transport, periplasmatic: 1146, 0
- Exchange/demand reaction: 578, 112
- Glycerophospholipid metabolism: 203, 72
- Drug metabolism: 182, 2
- Fatty acid synthesis: 133, 13
- Nucleotide interconversion: 85, 75
- Arginine and proline metabolism: 45, 73
- Reactions with no subsystem: 41, 19
- Cell wall biosynthesis: 39, 39
- Glycolysis/gluconeogenesis: 38, 67
- Xenobiotics metabolism: 35, 44
- Phenylalanine metabolism: 34, 40
- Pyruvate metabolism: 34, 69
- Valine, leucine, and isoleucine metabolism: 32, 36
- Pentose phosphate pathway: 31, 38
- Lipopolysaccharide biosynthesis: 31, 30
- Pentose and glucuronate interconversions: 29, 49
- Methionine and cysteine metabolism: 29, 41
- Folate metabolism: 29, 32
- Fructose and mannose metabolism: 29, 47
- Ubiquinone and other terpenoid-quinone biosynthesis: 28, 17
- Citric acid cycle: 26, 41
- Starch and sucrose metabolism: 26, 33
- Flavonoid, isoflavonoid, and polyphenol metabolism: 23, 21
- Pyrimidine synthesis: 23, 21
- Glycine, serine, alanine, and threonine metabolism: 22, 39
- Lysine metabolism: 21, 23
- Fatty acid oxidation: 21, 20
- Vitamin B12 metabolism: 21, 14
- NAD metabolism: 21, 27
- Glyoxylate and dicarboxylate metabolism: 20, 42
- Terpenoid backbone biosynthesis: 20, 17
- Tyrosine metabolism: 19, 31
- Biotin metabolism: 19, 13
- Propanoate metabolism: 18, 34
- Tryptophan metabolism: 18, 26
- Peptide metabolism: 18, 10
- Purine catabolism: 17, 26
- Pyrimidine catabolism: 16, 20
- Miscellaneous: 16, 30
- Aminosugar metabolism: 16, 29
- Vitamin B2 metabolism: 16, 20
- Histidine metabolism: 16, 18
- Vitamin B6 metabolism: 15, 19
- Thiamine metabolism: 15, 21
- Galactose metabolism: 15, 21
- CoA synthesis: 13, 11
- Glutamate metabolism: 13, 21
- Purine synthesis: 13, 14
- Sulfur metabolism: 12, 20
- Alanine and aspartate metabolism: 12, 18
- Glutathione metabolism: 11, 25
- Sphingolipid metabolism: 10, 6
- Butanoate metabolism: 9, 8
- Urea cycle: 9, 20
- Heme synthesis: 9, 10
- Inositol phosphate metabolism: 9, 9
- Ascorbate and aldarate metabolism: 8, 15
- Beta-alanine metabolism: 8, 18
- Plant polysaccharide degradation: 7, 7
- Nitrogen metabolism: 7, 6
- Aminobenzoate degradation: 6, 7
- Bile acid metabolism: 6, 2
- Nucleotide sugar metabolism: 6, 17
- N-glycan degradation: 6, 6
- Others: 6, 8
- Vitamin A metabolism: 6, 12
- Methane metabolism: 5, 6
- Cholesterol metabolism: 5, 6
- O-glycan degradation: 5, 3
- Unassigned: 5, 8
- Nucleotide salvage pathway: 4, 6
- Phenylpropanoid biosynthesis: 4, 2
- Squalene and cholesterol synthesis: 4, 7
- Geraniol degradation: 4, 9
- Fluorobenzoate degradation: 3, 1
- Benzoate degradation: 3, 2
- Steroid metabolism: 3, 5
- Tetrahydrobiopterin metabolism: 3, 2
- Fatty acid biosynthesis: 3, 2
- ROS detoxification: 3, 10
- Zeatin biosynthesis: 2, 2
- Toluene degradation: 2, 3
- Atrazine degradation: 2, 2
- Oxidative phosphorylation: 2, 3
- Biosynthesis of siderophore group nonribosomal peptides: 2, 2
- Polyketide sugar unit biosynthesis: 2, 1
- Primary amine metabolism: 2, 2
- Diterpenoid biosynthesis: 2, 1
- tRNA Charging: 2, 3
- Bile acid synthesis: 2, 9
- Taurine and hypotaurine metabolism: 2, 6
- Histone phosphorylation: 2, 5
- Limonene and pinene degradation: 2, 3
- Naphthalene degradation: 2, 2
- CoA catabolism: 2, 3
- Carbon fixation pathways in prokaryotes: 1, 4
- Glycine, serine and threonine metabolism: 1, 1
- Transport, extracellular: 1, 0
- C5-branched dibasic acid metabolism: 1, 2
- Nicotine degradation: 1, 1
- Heparan sulfate degradation: 1, 1
- Glycosphingolipid metabolism: 1, 1
- Arachidonic acid metabolism: 1, 2
- D-Arginine and D-ornithine metabolism: 1, 2
- Cyanoamino acid metabolism: 1, 4
- Lipoate metabolism: 1, 2
- Carbon fixation in photosynthetic organisms: 1, 1
- Isoquinoline alkaloid biosynthesis: 1, 1
- Selenoamino acid metabolism: 1, 3